One subsystem of 1284686.3 (emmamglass/ProbioticsAndWomensHealth), a genome-scale metabolic model of Anaerococcus lactolyticus S7-1-13: 14 reactions and 17 genes.
The model file names no subsystems; reactions are grouped by the subsystem or pathway that their identifiers have in BiGG, VMH, KEGG or MetaCyc, so a group may be only a fragment of its pathway.
Gene identifiers with a prefix, such as apr:Apre_0877, appear to be sequence matches in KEGG and can belong to other species.

reaction | equation | compartment | EC | gene rule | PMID
Rxnbwi-19.X | ATP + NAD <=> NADP + ADP + H+ | cytosol | 2.7.1.23 | apr:Apre_0877 or actn:L083_6440 | -
NAD diphosphatase | H2O + NAD => AMP + 2 H+ + Nicotinamide ribonucleotide | cytosol | 3.6.1.22, 3.6.1.9 | bhu:bhn_I2652 | -
Nicotinamide ribonucleotide phosphohydrolase | Nicotinamide ribonucleotide + H2O <=> N-Ribosylnicotinamide + Phosphate | cytosol | 3.1.3.5 | bsm:BSM4216_1279 or mdv:C5Q96_06450 or bih:BIP78_1623 | -
N-Ribosylnicotinamide:orthophosphate ribosyltransferase | Phosphate + N-Ribosylnicotinamide <=> H+ + Nicotinamide + Ribose 1-phosphate | cytosol | 2.4.2.1 | apr:Apre_0971 or ols:Olsu_1422 | -
Nicotinamidase | Nicotinamide + H2O <=> NH3 + Niacin | cytosol | 3.5.1.19, 3.5.1.4 | rho:RHOM_03240 | -
Nicotinate Phosphoribosyltransferase | PPi + Nicotinate ribonucleotide <=> PRPP + Niacin | cytosol | 2.4.2.11 | aaxa:NCTC10138_01451 or apr:Apre_0155 | -
Nicotinate D-ribonucleoside:orthophosphate ribosyltransferase | Nicotinate D-ribonucleoside + Phosphate <=> H+ + Niacin + Ribose 1-phosphate | cytosol | 2.4.2.1 | apr:Apre_0971 or ols:Olsu_1422 | -
ATP:N-ribosylnicotinamide 5'-phosphotransferase | ATP + N-Ribosylnicotinamide <=> ADP + H+ + Nicotinamide ribonucleotide | cytosol | 2.7.1.22 | smf:Smon_0517 | -
Nicotinamide-D-ribonucleotide amidohydrolase | H2O + Nicotinamide ribonucleotide <=> NH3 + Nicotinate ribonucleotide | cytosol | 3.5.1.42 | apr:Apre_1729 | -
Nicotinate D-ribonucleotide phosphohydrolase | H2O + Nicotinate ribonucleotide => Nicotinate D-ribonucleoside + Phosphate | cytosol | 3.1.3.5 | bsm:BSM4216_1279 or mdv:C5Q96_06450 or bih:BIP78_1623 | -
Atp:Nicotinamide-Nucleotide Adenylyltransferase, Nucleus | ATP + Nicotinate ribonucleotide => PPi + Deamido-NAD | cytosol | 2.7.7.1, 2.7.7.18 | mul:MUL_3692 or smf:Smon_0517 or clt:CM240_1495 or apr:Apre_0931 | -
Nad(+) Synthase (Glutamine-Hydrolysing) | Deamido-NAD + H2O + ATP + L-Glutamine => NAD + PPi + AMP + L-Glutamate + 2 H+ | cytosol | 6.3.5.1 | apr:Apre_0507 | -
Deamino-NAD+ nucleotidohydrolase | H2O + Deamido-NAD <=> AMP + 2 H+ + Nicotinate ribonucleotide | cytosol | 3.6.1.22, 3.6.1.9 | bhu:bhn_I2652 | -
Atp:Nicotinamide-Nucleotide Adenylyltransferase, Nucleus | ATP + Nicotinamide ribonucleotide <=> NAD + PPi | cytosol | 2.7.7.1, 2.7.7.18 | mul:MUL_3692 or smf:Smon_0517 or clt:CM240_1495 or apr:Apre_0931 | -

Subsystem: Nicotinate and nicotinamide metabolism